Yersinia_pestis_CO92_SEED_model (yw595/SEED), a genome-scale metabolic model of Yersinia pestis CO92: subsystems with one or two reactions

1. (S)-3-Hydroxybutanoyl-CoA:NAD+ oxidoreductase, EC 1.1.1.35
   NAD + (S)-3-Hydroxybutyryl-CoA <=> NADH + H+ + Acetoacetyl-CoA  (cytosol)
   Genes: (peg.2780) or (peg.3731)
2. (S)-3-Hydroxybutanoyl-CoA 3-epimerase, EC 5.1.2.3
   (S)-3-Hydroxybutyryl-CoA <=> (R)-3-Hydroxybutanoyl-CoA  (cytosol)
   Genes: (peg.2780) or (peg.3731)
Subsystem: Acetyl-CoA fermentation to Butyrate

1. 4-Carboxymuconolactone carboxy-lyase, EC 4.1.1.44
   H+ + 4-Carboxymuconolactone => CO2 + 3-oxoadipate-enol-lactone  (cytosol)
   Genes: peg.3620
Subsystem: Protocatechuate branch of beta-ketoadipate pathway

1. UDP-N-acetyl-D-glucosamine 2-epimerase, EC 5.1.3.14
   H2O + UDP-N-acetylglucosamine <=> UDP + N-Acetyl-D-mannosamine  (cytosol)
   Genes: peg.3828
2. ATP:N-acyl-D-mannosamine 6-phosphotransferase, EC 2.7.1.60
   ATP + N-Acetyl-D-mannosamine <=> ADP + N-Acetylmannosamine 6-phosphate  (cytosol)
   Genes: peg.3028
Subsystem: CMP-N-acetylneuraminate Biosynthesis

1. dTTP:alpha-D-glucose-1-phosphate thymidylyltransferase, EC 2.7.7.33
   Glucose-1-phosphate + TTP <=> PPi + dTDPglucose  (cytosol)
   Genes: peg.3825
2. dTDPglucose 4,6-hydro-lyase, EC 4.2.1.46
   dTDPglucose => H2O + dTDP-4-oxo-6-deoxy-D-glucose  (cytosol)
   Genes: peg.3826
Subsystem: dTDP-rhamnose synthesis

1. Hexosaminidase, EC 3.2.1.52
   H2O + Chitobiose <=> 2 N-Acetyl-D-glucosamine  (cytosol)
   Genes: peg.4214 and peg.4215
2. N-Acetyl-D-glucosamine-6-phosphate amidohydrolase, EC 3.5.1.25
   H2O + N-Acetyl-D-glucosamine 6-phosphate <=> Acetate + D-Glucosamine phosphate  (cytosol)
   Genes: (peg.2668) or (peg.975)
Subsystem: Chitin and N-acetylglucosamine utilization

1. ATP:glycerone phosphotransferase, EC 2.7.1.29
   ATP + Glycerone <=> ADP + Glycerone-phosphate  (cytosol)
   Genes: peg.3328 and peg.3329
Subsystem: Dihydroxyacetone kinases

1. GDPmannose 4,6-hydro-lyase, EC 4.2.1.47
   GDP-mannose => H2O + GDP-4-dehydro-D-rhamnose  (cytosol)
   Genes: peg.4237 and peg.4238
2. GDP-L-fucose:NADP+ 4-oxidoreductase (3,5-epimerizing), EC 1.1.1.271
   NADP + GDP-L-fucose <=> NADPH + H+ + GDP-4-dehydro-D-rhamnose  (cytosol)
   Genes: peg.4235 and peg.4236
Subsystem: Colanic acid biosynthesis

1. UDP-N-acetylmuramoyl-L-alanyl-D-glutamate:meso-2,6-, EC 6.3.2.13
   ATP + meso-2,6-Diaminopimelate + UDP-N-acetylmuramoyl-L-alanyl-D-glutamate => ADP + Phosphate + H+ + UDP-N-acetylmuramoyl-L-alanyl-D-gamma-glutamyl-meso-2-6-diaminopimelate  (cytosol)
   Genes: peg.707
Subsystem: Methicillin resistance in Staphylococci

1. D-Xylose ketol-isomerase, EC 5.3.1.5
   Xylose <=> D-Lyxulose  (cytosol)
   Genes: peg.3987
Subsystem: Xylose utilization

1. D-Mannitol-1-phosphate:NAD+ 5-oxidoreductase, EC 1.1.1.17
   NAD + D-mannitol-1-phosphate <=> NADH + H+ + D-fructose-6-phosphate  (cytosol)
   Genes: peg.4010
Subsystem: Mannitol Utilization

1. L-Lysine 2,3-aminomutase, EC 5.4.3.2
   L-Lysine <=> L-beta-Lysine  (cytosol)
   Genes: peg.517
Subsystem: Lysine degradation

1. ATP:D-tagatose-6-phosphate 1-phosphotransferase, EC 2.7.1.144
   ATP + D-Tagatose 6-phosphate <=> ADP + D-Tagatose 1,6-biphosphate  (cytosol)
   Genes: (peg.1410) or (peg.258) or (peg.969)
Subsystem: D-Tagatose and Galactitol Utilization

1. (S)-3-Hydroxyisobutyryl-CoA hydro-lyase, EC 4.2.1.17
   H2O + Methacrylyl-CoA <=> (S)-3-Hydroxyisobutyryl-CoA  (cytosol)
   Genes: (peg.1562 and peg.1563) or (peg.2780) or (peg.3731)
2. 3-Hydroxy-2-methylpropanoate:NAD+ oxidoreductase, EC 1.1.1.31
   NAD + 3-Hydroxyisobutyrate <=> NADH + H+ + 3-Oxo-2-methylpropanoate  (cytosol)
   Genes: (peg.2780) or (peg.3619) or (peg.3731)
Subsystem: Valine degradation

1. ATP:D-fructose-1-phosphate 6-phosphotransferase, EC 2.7.1.56
   ATP + D-fructose-1-phosphate <=> ADP + D-fructose-1,6-bisphosphate  (cytosol)
   Genes: peg.1410
Subsystem: Fructose utilization

1. L-Arabinose ketol-isomerase, EC 5.3.1.4
   L-Arabinose <=> L-Ribulose  (cytosol)
   Genes: peg.2306
2. ATP:L-ribulose 5-phosphotransferase, EC 2.7.1.16
   ATP + L-Ribulose <=> ADP + L-ribulose-5-phosphate  (cytosol)
   Genes: peg.2307
Subsystem: L-Arabinose utilization

1. Acetate:CoA ligase (AMP-forming), EC 6.2.1.1
   ATP + CoA + Acetate + H+ <=> PPi + AMP + Acetyl-CoA  (cytosol)
   Genes: peg.419
Subsystem: Protein Acetylation and Deacetylation in Bacteria

1. myo-Inositol 1-phosphate phosphahydrolase, EC 3.1.3.25
   H2O + Inositol 1-phosphate => Phosphate + H+ + L-Inositol  (cytosol)
   Genes: peg.2919
Subsystem: Di-Inositol-Phosphate biosynthesis

1. Propanoate:CoA ligase (AMP-forming), EC 6.2.1.1
   PPi + Propionyladenylate => ATP + H+ + Propionate  (cytosol)
   Genes: peg.419
2. Propinol adenylate:CoA ligase (AMP-forming), EC 6.2.1.1
   CoA + Propionyladenylate => AMP + Propionyl-CoA  (cytosol)
   Genes: peg.419
Subsystem: Methylcitrate cycle

1. Arbutin 6-phosphate glucohydrolase, EC 3.2.1.86
   H2O + Arbutin-6P <=> Quinol + beta-D-Glucose 6-phosphate  (cytosol)
   Genes: peg.1370
2. Salicin 6-phosphate glucohydrolase, EC 3.2.1.86
   H2O + Salicin-6P <=> beta-D-Glucose 6-phosphate + Saligenin  (cytosol)
   Genes: peg.1370
Subsystem: Beta-Glucoside Metabolism

1. Superoxide:superoxide oxidoreductase, EC 1.15.1.1
   2 O2- => O2 + H2O2  (cytosol)
   Genes: (peg.2438) or (peg.4004) or (peg.3353)
2. hydrogen-peroxide:hydrogen-peroxide oxidoreductase, EC 1.11.1.21, 1.11.1.6
   2 H2O2 => 2 H2O + O2  (cytosol)
   Genes: (peg.1327) or (peg.3301)
Subsystem: Protection from Reactive Oxygen Species

1. L-Leucine:2-oxoglutarate aminotransferase, EC 2.6.1.6
   2-Oxoglutarate + L-Leucine <=> L-Glutamate + 4MOP  (cytosol)
   Genes: peg.3860
2. (S)-3-Hydroxy-3-methylglutaryl-CoA acetoacetate-lyase, EC 4.1.3.4
   HMG-CoA <=> Acetyl-CoA + Acetoacetate  (cytosol)
   Genes: peg.2003
Subsystem: Leucine Degradation and HMG-CoA Metabolism

1. (S)-lactaldehyde:NAD+ oxidoreductase, EC 1.2.1.22
   H2O + NAD + L-Lactaldehyde <=> NADH + 2 H+ + L-Lactate  (cytosol)
   Genes: peg.493
Subsystem: L-fucose utilization

1. Acetyl-CoA:formate C-acetyltransferase, EC 2.3.1.54
   CoA + 2-Oxobutyrate <=> Formate + Propionyl-CoA  (cytosol)
   Genes: peg.1492
2. ATP:acetate phosphotransferase, EC 2.7.2.1
   ATP + H+ + Propionate <=> ADP + Propionyl phosphate  (cytosol)
   Genes: peg.2613
Subsystem: Threonine anaerobic catabolism gene cluster

1. ATP:D-fructose-6-phosphate 1-phosphotransferase, EC 2.7.1.11
   ATP + D-fructose-6-phosphate <=> ADP + D-fructose-1,6-bisphosphate  (cytosol)
   Genes: peg.258
Subsystem: Hexitol degradation

1. Sedoheptulose 1,7-bisphosphate D-glyceraldehyde-3-phosphate-lyase, EC 4.1.2.13
   Sedoheptulose 1,7-bisphosphate <=> Glycerone-phosphate + D-Erythrose4-phosphate  (cytosol)
   Genes: peg.1054
Subsystem: Calvin-Benson cycle

1. 4-Hydroxy-2-oxoglutarate glyoxylate-lyase, EC 4.1.3.16
   4-Hydroxy-2-oxoglutarate <=> Pyruvate + Glyoxalate  (cytosol)
   Genes: peg.2135
2. L-Malate glyoxylate-lyase (CoA-acetylating), EC 4.1.3.2
   H2O + Acetyl-CoA + Glyoxalate => CoA + H+ + L-Malate  (cytosol)
   Genes: peg.3692
Subsystem: Glyoxylate bypass

1. rxn05938, EC 1.2.7.1
   CO2 + Acetyl-CoA + H+ + Reducedferredoxin <=> CoA + Pyruvate + Oxidizedferredoxin  (cytosol)
   Genes: peg.2387
Subsystem: Pyruvate:ferredoxin oxidoreductase

1. (S)-Lactate:ferricytochrome-c 2-oxidoreductase, EC 1.1.2.3
   2 Cytochrome c3+ + L-Lactate <=> Pyruvate + 2 H+ + 2 Cytochrome c2+  (cytosol)
   Genes: peg.1668
2. (R)-Lactate:ferricytochrome-c 2-oxidoreductase, EC 1.1.2.4
   2 Cytochrome c3+ + D-Lactate <=> Pyruvate + 2 H+ + 2 Cytochrome c2+  (cytosol)
   Genes: peg.1301
Subsystem: Respiratory dehydrogenases 1

1. L-Glutamate:tRNA(Glu) ligase (AMP-forming), EC 6.1.1.24
   ATP + L-Glutamate + H+ + tRNA-Glu => PPi + AMP + L-Glutamyl-tRNA-Glu  (cytosol)
   Genes: peg.2994
Subsystem: Glu-tRNA(Gln) transamidation

1. 2-Phosphoglycolate phosphohydrolase, EC 3.1.3.18
   H2O + 2-Phosphoglycolate => Phosphate + H+ + Glycolate  (cytosol)
   Genes: peg.328
Subsystem: Glycolate, glyoxylate interconversions

1. p-Cumic alcohol:NADP+ oxidoreductase, EC 1.2.1.8
   H2O + NADP + Betaine aldehyde <=> NADPH + 2 H+ + BET  (cytosol)
   Genes: peg.1291
2. p-cumic alcohol:NAD+ oxidoreductase, EC 1.2.1.8
   H2O + NAD + Betaine aldehyde <=> NADH + 2 H+ + BET  (cytosol)
   Genes: peg.1291
Subsystem: Choline and Betaine Uptake and Betaine Biosynthesis

1. GTP 7,8-8,9-dihydrolase, EC 3.5.4.16
   H2O + GTP => Formate + H+ + 7,8-Dihydroneopterin 3'-triphosphate  (cytosol)
   Genes: peg.1607
Subsystem: tRNA modification Archaea Henri

1. ATP:cobinamide Cobeta-adenosyltransferase, EC 2.5.1.17
   ATP + Cobinamide <=> Triphosphate + Adenosyl cobinamide  (cytosol)
   Genes: peg.2271
2. cob(I)alamin adenosyltransferase, EC 2.5.1.17
   ATP + Cbl <=> Calomide + Triphosphate  (cytosol)
   Genes: peg.2271
Subsystem: Coenzyme B12 biosynthesis

1. ATP:cob(I)yrinic acid-a,c-diamide Cobeta-adenosyltransferase, EC 2.5.1.17
   ATP + Cob(I)yrinate diamide <=> Triphosphate + Adenosyl cobyrinate diamide  (cytosol)
   Genes: peg.2271
Subsystem: Cobalamin synthesis

1. Undecaprenyl-diphosphate phosphohydrolase, EC 3.6.1.27
   H2O + Bactoprenyl diphosphate => Phosphate + H+ + Undecaprenylphosphate  (cytosol)
   Genes: peg.803
Subsystem: Teichoic and lipoteichoic acids biosynthesis

1. ATP:D-ribose 5-phosphotransferase, EC 2.7.1.15
   ATP + D-Ribose <=> ADP + ribose-5-phosphate  (cytosol)
   Genes: (peg.1897) or (peg.190) or (peg.3592)
2. D-Ribose-5-phosphate ketol-isomerase, EC 5.3.1.6
   ribose-5-phosphate <=> D-Ribulose5-phosphate  (cytosol)
   Genes: (peg.1049) or (peg.1404) or (peg.3332)
Subsystem: D-ribose utilization

1. Dimethylallyl-diphosphate:isopentenyl-diphosphate, EC 2.5.1.10
   Isopentenyldiphosphate + DMAPP => PPi + Geranyldiphosphate  (cytosol)
   Genes: peg.3488
2. Geranyl-diphosphate:isopentenyl-diphosphate geranyltrans-transferase, EC 2.5.1.10
   Isopentenyldiphosphate + Geranyldiphosphate => PPi + Farnesyldiphosphate  (cytosol)
   Genes: peg.3488
Subsystem: Carotenoids

1. (R)-Lactate:NAD+ oxidoreductase, EC 1.1.1.28
   NAD + D-Lactate <=> NADH + Pyruvate + H+  (cytosol)
   Genes: peg.2382
Subsystem: Fermentations: Lactate

1. dUTP nucleotidohydrolase, EC 3.6.1.23
   H2O + dUTP => PPi + dUMP  (cytosol)
   Genes: (peg.229) or (peg.3356)
Subsystem: Nudix proteins (nucleoside triphosphate hydrolases)

1. 10-Formyltetrahydrofolate amidohydrolase, EC 3.5.1.10
   H2O + 10-Formyltetrahydrofolate => Formate + H+ + Tetrahydrofolate  (cytosol)
   Genes: peg.4198
2. 5-Formyltetrahydrofolate cyclo-ligase (ADP-forming), EC 6.3.3.2
   ATP + 5-Formyltetrahydrofolate => ADP + Phosphate + 5-10-Methenyltetrahydrofolate  (cytosol)
   Genes: peg.1047
Subsystem: One-carbon metabolism by tetrahydropterines

1. UDPglucose 4-epimerase, EC 5.1.3.2
   UDP-glucose <=> UDP-galactose  (cytosol)
   Genes: peg.1265
Subsystem: N-linked Glycosylation in Bacteria

1. alpha-D-Glucoside glucohydrolase, EC 3.2.1.20
   H2O + Maltose <=> 2 D-Glucose  (cytosol)
   Genes: (peg.3190) or (peg.985)
Subsystem: Maltose and Maltodextrin Utilization

1. L-Alanine:glyoxylate aminotransferase, EC 2.6.1.44
   L-Alanine + Glyoxalate <=> Pyruvate + Glycine  (cytosol)
   Genes: peg.4247
Subsystem: Pyruvate Alanine Serine Interconversions

1. alpha-D-Glucoside glucohydrolase, EC 3.2.1.22
   H2O + Melibiose <=> D-Glucose + Galactose  (cytosol)
   Genes: peg.1680
Subsystem: Fructooligosaccharides(FOS) and Raffinose Utilization

1. Prephenate hydro-lyase (decarboxylating), EC 4.2.1.91
   H+ + Prephenate => H2O + CO2 + Phenylpyruvate  (cytosol)
   Genes: (peg.3322) or (peg.4248) or (peg.4249)
Subsystem: Phenylalanine synthesis

1. ATP:(R)-glycerate 3-phosphotransferase, EC 2.7.1.31
   ATP + Glycerate <=> ADP + 3-Phosphoglycerate  (cytosol)
   Genes: peg.3936
2. Glycerol:NAD+ oxidoreductase, EC 1.1.1.2
   NAD + Glycerol <=> NADH + H+ + D-Glyceraldehyde  (cytosol)
   Genes: (peg.2239) or (peg.3635)
Subsystem: Glycerolipid and Glycerophospholipid Metabolism in Bacteria

1. L-Glutamate:L-cysteine gamma-ligase (ADP-forming), EC 6.3.2.2
   ATP + L-Glutamate + L-Cysteine => ADP + Phosphate + H+ + gamma-Glutamylcysteine  (cytosol)
   Genes: peg.3283
2. gamma-L-Glutamyl-L-cysteine:glycine ligase (ADP-forming), EC 6.3.2.3
   ATP + Glycine + gamma-Glutamylcysteine => ADP + Phosphate + GSH + H+  (cytosol)
   Genes: peg.1068
Subsystem: Glutathione synthesis

1. L-Serine:pyruvate aminotransferase, EC 2.6.1.51
   Pyruvate + L-Serine <=> L-Alanine + Hydroxypyruvate  (cytosol)
   Genes: peg.4247
2. 5,10-Methenyltetrahydrofolate 5-hydrolase(decyclizing), EC 6.3.4.3
   H2O + 5-10-Methenyltetrahydrofolate <=> H+ + 10-Formyltetrahydrofolate  (cytosol)
   Genes: peg.2850
Subsystem: Serine-glyoxylate cycle

1. L-ribulose-5-phosphate 4-epimerase, EC 5.1.3.4
   L-ribulose-5-phosphate <=> D-Xylulose5-phosphate  (cytosol)
   Genes: (peg.2288) or (peg.3308)
Subsystem: L-ascorbate utilization (and related gene clusters)

1. alpha,alpha-Trehalose-6-phosphate phosphoglucohydrolase, EC 3.2.1.93
   H2O + Trehalose 6-phosphate <=> D-Glucose + D-glucose-6-phosphate  (cytosol)
   Genes: peg.3664
Subsystem: Trehalose Uptake and Utilization

1. acetyl-CoA:phosphate acetyltransferase, EC 2.3.1.8
   Phosphate + H+ + Propionyl-CoA <=> CoA + Propionyl phosphate  (cytosol)
   Genes: peg.2614
Subsystem: Propanediol utilization

1. Formate:NAD+ oxidoreductase, EC 1.2.1.2
   NAD + Formate => NADH + CO2  (cytosol)
   Genes: peg.4001 and peg.4002 and peg.4003 and peg.4290
Subsystem: Formate dehydrogenase

1. Uracil hydro-lyase (adding D-ribose 5-phosphate), EC 4.2.1.70
   Uracil + ribose-5-phosphate <=> H2O + Pseudouridine 5'-phosphate  (cytosol)
   Genes: (peg.1688 and peg.2270 and peg.3263 and peg.656) or (peg.2799 and peg.3469)
Subsystem: tRNA processing

1. Succinate:(acceptor) oxidoreductase, EC 1.3.99.1
   FAD + Succinate <=> Fumarate + FADH2  (cytosol)
   Genes: (peg.1238 and peg.1239 and peg.1240 and peg.1241) or (peg.521 and peg.522 and peg.523 and peg.524)
Subsystem: Succinate dehydrogenase

1. Urea amidohydrolase, EC 3.5.1.5
   H2O + 2 H+ + Urea => CO2 + 2 NH3  (cytosol)
   Genes: peg.2700 and peg.2701 and peg.2702 and peg.4218 and peg.2703 and peg.2704 and peg.2705
Subsystem: Urea decomposition

1. Isocitrate glyoxylate-lyase, EC 4.1.3.1
   Isocitrate <=> Succinate + Glyoxalate  (cytosol)
   Genes: peg.3691
Subsystem: Glyoxylate Synthesis